# Metabolic pathways - Pseudomonas phenolilytica (part 1 of 8)
KEGG pathway pphn01100
Organism: Pseudomonas phenolilytica (Prokaryotes > Bacteria > other Gammaproteobacteria > Pseudomonas)
Genes are placed on KEGG's reference pathway by orthology. The organism may not use every step.
Class: Pathway map

Fatty acid biosynthesis, elongation (module M00083, complete in this genome)
1) Acetyl-[acyl-carrier protein] + Malonyl-[acyl-carrier protein] <=> Acetoacetyl-[acp]. Acetyl-[acyl-carrier protein] + Malonyl-[acyl-carrier protein] <=> Acetoacetyl-[acp] + CO2 + Acyl-carrier protein (R04355, EC 2.3.1.179, 2.3.1.41). Catalysed by 3-oxoacyl-[acyl-carrier-protein] synthase I: fabB (HU825_16560); 3-oxoacyl-[acyl-carrier-protein] synthase II: fabF (HU825_18065).
2) Acetoacetyl-[acp] <=> (3R)-3-Hydroxybutanoyl-[acyl-carrier protein]. (3R)-3-Hydroxybutanoyl-[acyl-carrier protein] + NADP+ <=> Acetoacetyl-[acp] + NADPH + H+ (R04533, EC 1.1.1.100). Catalysed by 3-oxoacyl-[acyl-carrier protein] reductase: HU825_00940, HU825_14460, fabG (HU825_18075).
3) (3R)-3-Hydroxybutanoyl-[acyl-carrier protein] <=> But-2-enoyl-[acyl-carrier protein]. (3R)-3-Hydroxybutanoyl-[acyl-carrier protein] <=> But-2-enoyl-[acyl-carrier protein] + H2O (R04428, EC 4.2.1.59). Catalysed by 3-hydroxyacyl-[acyl-carrier protein] dehydratase / trans-2-decenoyl-[acyl-carrier protein] isomerase: fabA (HU825_16555); 3-hydroxyacyl-[acyl-carrier-protein] dehydratase: fabZ (HU825_12500).
4) But-2-enoyl-[acyl-carrier protein] <=> Butyryl-[acp]. Butyryl-[acp] + NAD+ <=> But-2-enoyl-[acyl-carrier protein] + NADH + H+ (R04429, EC 1.3.1.9). Catalysed by enoyl-[acyl-carrier protein] reductase I: HU825_15480. Alternatively: Butyryl-[acp] + NADP+ <=> But-2-enoyl-[acyl-carrier protein] + NADPH + H+ (R04430, EC 1.3.1.10). Catalysed by enoyl-[acyl-carrier protein] reductase I: HU825_15480.
5) Butyryl-[acp] + Malonyl-[acyl-carrier protein] <=> 3-Oxohexanoyl-[acp]. Butyryl-[acp] + Malonyl-[acyl-carrier protein] <=> 3-Oxohexanoyl-[acp] + CO2 + Acyl-carrier protein (R04952, EC 2.3.1.179, 2.3.1.41). Catalysed by 3-oxoacyl-[acyl-carrier-protein] synthase I: fabB; 3-oxoacyl-[acyl-carrier-protein] synthase II: fabF.
6) 3-Oxohexanoyl-[acp] <=> (3R)-3-Hydroxyhexanoyl-[acyl-carrier protein]. (3R)-3-Hydroxyhexanoyl-[acyl-carrier protein] + NADP+ <=> 3-Oxohexanoyl-[acp] + NADPH + H+ (R04953, EC 1.1.1.100). Catalysed by 3-oxoacyl-[acyl-carrier protein] reductase: HU825_00940, HU825_14460, fabG.
7) (3R)-3-Hydroxyhexanoyl-[acyl-carrier protein] <=> trans-Hex-2-enoyl-[acp]. (3R)-3-Hydroxyhexanoyl-[acyl-carrier protein] <=> trans-Hex-2-enoyl-[acp] + H2O (R04954, EC 4.2.1.59). Catalysed by 3-hydroxyacyl-[acyl-carrier protein] dehydratase / trans-2-decenoyl-[acyl-carrier protein] isomerase: fabA; 3-hydroxyacyl-[acyl-carrier-protein] dehydratase: fabZ.
8) trans-Hex-2-enoyl-[acp] <=> Hexanoyl-[acp]. Hexanoyl-[acp] + NAD+ <=> trans-Hex-2-enoyl-[acp] + NADH + H+ (R04955, EC 1.3.1.9). Catalysed by enoyl-[acyl-carrier protein] reductase I: HU825_15480. Alternatively: Hexanoyl-[acp] + NADP+ <=> trans-Hex-2-enoyl-[acp] + NADPH + H+ (R04956, EC 1.3.1.10). Catalysed by enoyl-[acyl-carrier protein] reductase I: HU825_15480.
9) Hexanoyl-[acp] + Malonyl-[acyl-carrier protein] <=> 3-Oxooctanoyl-[acp]. Hexanoyl-[acp] + Malonyl-[acyl-carrier protein] <=> 3-Oxooctanoyl-[acp] + CO2 + Acyl-carrier protein (R04957, EC 2.3.1.179, 2.3.1.41). Catalysed by 3-oxoacyl-[acyl-carrier-protein] synthase I: fabB; 3-oxoacyl-[acyl-carrier-protein] synthase II: fabF.
10) 3-Oxooctanoyl-[acp] <=> (3R)-3-Hydroxyoctanoyl-[acyl-carrier protein]. (3R)-3-Hydroxyoctanoyl-[acyl-carrier protein] + NADP+ <=> 3-Oxooctanoyl-[acp] + NADPH + H+ (R04536, EC 1.1.1.100). Catalysed by 3-oxoacyl-[acyl-carrier protein] reductase: HU825_00940, HU825_14460, fabG.
11) (3R)-3-Hydroxyoctanoyl-[acyl-carrier protein] <=> trans-Oct-2-enoyl-[acp]. (3R)-3-Hydroxyoctanoyl-[acyl-carrier protein] <=> trans-Oct-2-enoyl-[acp] + H2O (R04537, EC 4.2.1.59). Catalysed by 3-hydroxyacyl-[acyl-carrier protein] dehydratase / trans-2-decenoyl-[acyl-carrier protein] isomerase: fabA; 3-hydroxyacyl-[acyl-carrier-protein] dehydratase: fabZ.
12) trans-Oct-2-enoyl-[acp] <=> Octanoyl-[acp]. Octanoyl-[acp] + NAD+ <=> trans-Oct-2-enoyl-[acp] + NADH + H+ (R04958, EC 1.3.1.9). Catalysed by enoyl-[acyl-carrier protein] reductase I: HU825_15480. Alternatively: Octanoyl-[acp] + NADP+ <=> trans-Oct-2-enoyl-[acp] + NADPH + H+ (R04959, EC 1.3.1.10). Catalysed by enoyl-[acyl-carrier protein] reductase I: HU825_15480.
13) Octanoyl-[acp] + Malonyl-[acyl-carrier protein] <=> 3-Oxodecanoyl-[acp]. Octanoyl-[acp] + Malonyl-[acyl-carrier protein] <=> 3-Oxodecanoyl-[acp] + CO2 + Acyl-carrier protein (R04960, EC 2.3.1.179, 2.3.1.41). Catalysed by 3-oxoacyl-[acyl-carrier-protein] synthase I: fabB; 3-oxoacyl-[acyl-carrier-protein] synthase II: fabF.
14) 3-Oxodecanoyl-[acp] <=> (3R)-3-Hydroxydecanoyl-[acyl-carrier protein]. (3R)-3-Hydroxydecanoyl-[acyl-carrier protein] + NADP+ <=> 3-Oxodecanoyl-[acp] + NADPH (R04534, EC 1.1.1.100). Catalysed by 3-oxoacyl-[acyl-carrier protein] reductase: HU825_00940, HU825_14460, fabG.
15) (3R)-3-Hydroxydecanoyl-[acyl-carrier protein] <=> trans-Dec-2-enoyl-[acp]. (3R)-3-Hydroxydecanoyl-[acyl-carrier protein] <=> trans-Dec-2-enoyl-[acp] + H2O (R04535, EC 4.2.1.59). Catalysed by 3-hydroxyacyl-[acyl-carrier protein] dehydratase / trans-2-decenoyl-[acyl-carrier protein] isomerase: fabA; 3-hydroxyacyl-[acyl-carrier-protein] dehydratase: fabZ.
16) trans-Dec-2-enoyl-[acp] <=> Decanoyl-[acp]. Decanoyl-[acp] + NAD+ <=> trans-Dec-2-enoyl-[acp] + NADH + H+ (R04961, EC 1.3.1.9). Catalysed by enoyl-[acyl-carrier protein] reductase I: HU825_15480. Alternatively: Decanoyl-[acp] + NADP+ <=> trans-Dec-2-enoyl-[acp] + NADPH + H+ (R04962, EC 1.3.1.10). Catalysed by enoyl-[acyl-carrier protein] reductase I: HU825_15480.
17) Decanoyl-[acp] + Malonyl-[acyl-carrier protein] <=> 3-Oxododecanoyl-[acp]. Decanoyl-[acp] + Malonyl-[acyl-carrier protein] <=> 3-Oxododecanoyl-[acp] + CO2 + Acyl-carrier protein (R04963, EC 2.3.1.179, 2.3.1.41). Catalysed by 3-oxoacyl-[acyl-carrier-protein] synthase I: fabB; 3-oxoacyl-[acyl-carrier-protein] synthase II: fabF.
18) 3-Oxododecanoyl-[acp] <=> (3R)-3-Hydroxydodecanoyl-[acyl-carrier protein]. (3R)-3-Hydroxydodecanoyl-[acyl-carrier protein] + NADP+ <=> 3-Oxododecanoyl-[acp] + NADPH + H+ (R04964, EC 1.1.1.100). Catalysed by 3-oxoacyl-[acyl-carrier protein] reductase: HU825_00940, HU825_14460, fabG.
19) (3R)-3-Hydroxydodecanoyl-[acyl-carrier protein] <=> trans-Dodec-2-enoyl-[acp]. (3R)-3-Hydroxydodecanoyl-[acyl-carrier protein] <=> trans-Dodec-2-enoyl-[acp] + H2O (R04965, EC 4.2.1.59). Catalysed by 3-hydroxyacyl-[acyl-carrier protein] dehydratase / trans-2-decenoyl-[acyl-carrier protein] isomerase: fabA; 3-hydroxyacyl-[acyl-carrier-protein] dehydratase: fabZ.
20) trans-Dodec-2-enoyl-[acp] <=> Dodecanoyl-[acyl-carrier protein]. Dodecanoyl-[acyl-carrier protein] + NAD+ <=> trans-Dodec-2-enoyl-[acp] + NADH + H+ (R04724, EC 1.3.1.9). Catalysed by enoyl-[acyl-carrier protein] reductase I: HU825_15480. Alternatively: Dodecanoyl-[acyl-carrier protein] + NADP+ <=> trans-Dodec-2-enoyl-[acp] + NADPH + H+ (R04725, EC 1.3.1.10). Catalysed by enoyl-[acyl-carrier protein] reductase I: HU825_15480.
21) Dodecanoyl-[acyl-carrier protein] + Malonyl-[acyl-carrier protein] <=> 3-Oxotetradecanoyl-[acp]. Dodecanoyl-[acyl-carrier protein] + Malonyl-[acyl-carrier protein] <=> 3-Oxotetradecanoyl-[acp] + CO2 + Acyl-carrier protein (R04726, EC 2.3.1.179, 2.3.1.41). Catalysed by 3-oxoacyl-[acyl-carrier-protein] synthase I: fabB; 3-oxoacyl-[acyl-carrier-protein] synthase II: fabF.
22) 3-Oxotetradecanoyl-[acp] <=> (3R)-3-Hydroxytetradecanoyl-[acyl-carrier protein]. (3R)-3-Hydroxytetradecanoyl-[acyl-carrier protein] + NADP+ <=> 3-Oxotetradecanoyl-[acp] + NADPH + H+ (R04566, EC 1.1.1.100). Catalysed by 3-oxoacyl-[acyl-carrier protein] reductase: HU825_00940, HU825_14460, fabG.
23) (3R)-3-Hydroxytetradecanoyl-[acyl-carrier protein] <=> trans-Tetradec-2-enoyl-[acp]. (3R)-3-Hydroxytetradecanoyl-[acyl-carrier protein] <=> trans-Tetradec-2-enoyl-[acp] + H2O (R04568, EC 4.2.1.59). Catalysed by 3-hydroxyacyl-[acyl-carrier protein] dehydratase / trans-2-decenoyl-[acyl-carrier protein] isomerase: fabA; 3-hydroxyacyl-[acyl-carrier-protein] dehydratase: fabZ.
24) trans-Tetradec-2-enoyl-[acp] <=> Tetradecanoyl-[acp]. Tetradecanoyl-[acp] + NAD+ <=> trans-Tetradec-2-enoyl-[acp] + NADH + H+ (R04966, EC 1.3.1.9). Catalysed by enoyl-[acyl-carrier protein] reductase I: HU825_15480. Alternatively: Tetradecanoyl-[acp] + NADP+ <=> trans-Tetradec-2-enoyl-[acp] + NADPH + H+ (R04967, EC 1.3.1.10). Catalysed by enoyl-[acyl-carrier protein] reductase I: HU825_15480.
25) Tetradecanoyl-[acp] + Malonyl-[acyl-carrier protein] <=> 3-Oxohexadecanoyl-[acp]. Tetradecanoyl-[acp] + Malonyl-[acyl-carrier protein] <=> 3-Oxohexadecanoyl-[acp] + CO2 + Acyl-carrier protein (R04968, EC 2.3.1.179, 2.3.1.41). Catalysed by 3-oxoacyl-[acyl-carrier-protein] synthase I: fabB; 3-oxoacyl-[acyl-carrier-protein] synthase II: fabF.
26) 3-Oxohexadecanoyl-[acp] <=> (3R)-3-Hydroxypalmitoyl-[acyl-carrier protein]. (3R)-3-Hydroxypalmitoyl-[acyl-carrier protein] + NADP+ <=> 3-Oxohexadecanoyl-[acp] + NADPH + H+ (R04543, EC 1.1.1.100). Catalysed by 3-oxoacyl-[acyl-carrier protein] reductase: HU825_00940, HU825_14460, fabG.
27) (3R)-3-Hydroxypalmitoyl-[acyl-carrier protein] <=> trans-Hexadec-2-enoyl-[acp]. (3R)-3-Hydroxypalmitoyl-[acyl-carrier protein] <=> trans-Hexadec-2-enoyl-[acp] + H2O (R04544, EC 4.2.1.59). Catalysed by 3-hydroxyacyl-[acyl-carrier protein] dehydratase / trans-2-decenoyl-[acyl-carrier protein] isomerase: fabA; 3-hydroxyacyl-[acyl-carrier-protein] dehydratase: fabZ.
28) trans-Hexadec-2-enoyl-[acp] <=> Hexadecanoyl-[acp]. Hexadecanoyl-[acp] + NAD+ <=> trans-Hexadec-2-enoyl-[acp] + NADH + H+ (R04969, EC 1.3.1.9). Catalysed by enoyl-[acyl-carrier protein] reductase I: HU825_15480. Alternatively: Hexadecanoyl-[acp] + NADP+ <=> trans-Hexadec-2-enoyl-[acp] + NADPH + H+ (R04970, EC 1.3.1.10). Catalysed by enoyl-[acyl-carrier protein] reductase I: HU825_15480.

beta-Oxidation (module M00087, complete in this genome)
1) Palmitoyl-CoA <=> trans-Hexadec-2-enoyl-CoA. Palmitoyl-CoA + FAD <=> trans-Hexadec-2-enoyl-CoA + FADH2 (R01279, EC 1.3.8.7, 1.3.99.-). Catalysed by acyl-CoA dehydrogenase: HU825_08885, HU825_14060, HU825_16725; acyl-CoA dehydrogenase: HU825_12230.
2) trans-Hexadec-2-enoyl-CoA <=> (S)-3-Hydroxyhexadecanoyl-CoA. (S)-3-Hydroxyhexadecanoyl-CoA <=> trans-Hexadec-2-enoyl-CoA + H2O (R04738, EC 4.2.1.17). Catalysed by enoyl-CoA hydratase: HU825_13600, HU825_14675; 3-hydroxyacyl-CoA dehydrogenase / enoyl-CoA hydratase / 3-hydroxybutyryl-CoA epimerase / enoyl-CoA isomerase: fadB (HU825_12965).
3) (S)-3-Hydroxyhexadecanoyl-CoA <=> 3-Oxopalmitoyl-CoA. (S)-3-Hydroxyhexadecanoyl-CoA + NAD+ <=> 3-Oxopalmitoyl-CoA + NADH + H+ (R04737, EC 1.1.1.35). Catalysed by 3-hydroxyacyl-CoA dehydrogenase / enoyl-CoA hydratase / 3-hydroxybutyryl-CoA epimerase / enoyl-CoA isomerase: fadB; 3-hydroxyacyl-CoA dehydrogenase: HU825_04550.
4) 3-Oxopalmitoyl-CoA <=> Tetradecanoyl-CoA + Acetyl-CoA. Tetradecanoyl-CoA + Acetyl-CoA <=> CoA + 3-Oxopalmitoyl-CoA (R03991, EC 2.3.1.16). Catalysed by acetyl-CoA acyltransferase: fadA (HU825_12970), HU825_16795.
5) Tetradecanoyl-CoA <=> trans-Tetradec-2-enoyl-CoA. Tetradecanoyl-CoA + FAD <=> trans-Tetradec-2-enoyl-CoA + FADH2 (R03990, EC 1.3.8.7, 1.3.99.-). Catalysed by acyl-CoA dehydrogenase: HU825_08885, HU825_14060, HU825_16725; acyl-CoA dehydrogenase: HU825_12230.
6) trans-Tetradec-2-enoyl-CoA <=> (S)-3-Hydroxytetradecanoyl-CoA. (S)-3-Hydroxytetradecanoyl-CoA <=> trans-Tetradec-2-enoyl-CoA + H2O (R04740, EC 4.2.1.17). Catalysed by enoyl-CoA hydratase: HU825_13600, HU825_14675; 3-hydroxyacyl-CoA dehydrogenase / enoyl-CoA hydratase / 3-hydroxybutyryl-CoA epimerase / enoyl-CoA isomerase: fadB.
7) (S)-3-Hydroxytetradecanoyl-CoA <=> 3-Oxotetradecanoyl-CoA. (S)-3-Hydroxytetradecanoyl-CoA + NAD+ <=> 3-Oxotetradecanoyl-CoA + NADH (R04739, EC 1.1.1.35). Catalysed by 3-hydroxyacyl-CoA dehydrogenase / enoyl-CoA hydratase / 3-hydroxybutyryl-CoA epimerase / enoyl-CoA isomerase: fadB; 3-hydroxyacyl-CoA dehydrogenase: HU825_04550.
8) 3-Oxotetradecanoyl-CoA <=> Lauroyl-CoA + Acetyl-CoA. Lauroyl-CoA + Acetyl-CoA <=> CoA + 3-Oxotetradecanoyl-CoA (R03858, EC 2.3.1.16). Catalysed by acetyl-CoA acyltransferase: fadA, HU825_16795.
9) Lauroyl-CoA <=> 2-trans-Dodecenoyl-CoA. Lauroyl-CoA + FAD <=> 2-trans-Dodecenoyl-CoA + FADH2 (R03857, EC 1.3.8.7, 1.3.99.-). Catalysed by acyl-CoA dehydrogenase: HU825_08885, HU825_14060, HU825_16725; acyl-CoA dehydrogenase: HU825_12230.
10) 2-trans-Dodecenoyl-CoA <=> (S)-3-Hydroxydodecanoyl-CoA. (S)-3-Hydroxydodecanoyl-CoA <=> 2-trans-Dodecenoyl-CoA + H2O (R04170, EC 4.2.1.17). Catalysed by enoyl-CoA hydratase: HU825_13600, HU825_14675; 3-hydroxyacyl-CoA dehydrogenase / enoyl-CoA hydratase / 3-hydroxybutyryl-CoA epimerase / enoyl-CoA isomerase: fadB.
11) (S)-3-Hydroxydodecanoyl-CoA <=> 3-Oxododecanoyl-CoA. (S)-3-Hydroxydodecanoyl-CoA + NAD+ <=> 3-Oxododecanoyl-CoA + NADH + H+ (R04741, EC 1.1.1.35). Catalysed by 3-hydroxyacyl-CoA dehydrogenase / enoyl-CoA hydratase / 3-hydroxybutyryl-CoA epimerase / enoyl-CoA isomerase: fadB; 3-hydroxyacyl-CoA dehydrogenase: HU825_04550.
12) 3-Oxododecanoyl-CoA <=> Decanoyl-CoA + Acetyl-CoA. Decanoyl-CoA + Acetyl-CoA <=> CoA + 3-Oxododecanoyl-CoA (R04742, EC 2.3.1.16). Catalysed by acetyl-CoA acyltransferase: fadA, HU825_16795.
13) Decanoyl-CoA <=> trans-Dec-2-enoyl-CoA. Decanoyl-CoA + FAD <=> trans-Dec-2-enoyl-CoA + FADH2 (R04754, EC 1.3.8.7, 1.3.99.-). Catalysed by acyl-CoA dehydrogenase: HU825_08885, HU825_14060, HU825_16725; acyl-CoA dehydrogenase: HU825_12230.
14) trans-Dec-2-enoyl-CoA <=> (S)-Hydroxydecanoyl-CoA. (S)-Hydroxydecanoyl-CoA <=> trans-Dec-2-enoyl-CoA + H2O (R04744, EC 4.2.1.17). Catalysed by enoyl-CoA hydratase: HU825_13600, HU825_14675; 3-hydroxyacyl-CoA dehydrogenase / enoyl-CoA hydratase / 3-hydroxybutyryl-CoA epimerase / enoyl-CoA isomerase: fadB.
15) (S)-Hydroxydecanoyl-CoA <=> 3-Oxodecanoyl-CoA. (S)-Hydroxydecanoyl-CoA + NAD+ <=> 3-Oxodecanoyl-CoA + NADH + H+ (R04743, EC 1.1.1.35). Catalysed by 3-hydroxyacyl-CoA dehydrogenase: HU825_04550.
16) 3-Oxodecanoyl-CoA <=> Octanoyl-CoA + Acetyl-CoA. Octanoyl-CoA + Acetyl-CoA <=> CoA + 3-Oxodecanoyl-CoA (R03778, EC 2.3.1.16). Catalysed by acetyl-CoA acyltransferase: fadA, HU825_16795.
17) Octanoyl-CoA <=> trans-Oct-2-enoyl-CoA. Octanoyl-CoA + FAD <=> trans-Oct-2-enoyl-CoA + FADH2 (R03777, EC 1.3.8.7, 1.3.99.-). Catalysed by acyl-CoA dehydrogenase: HU825_08885, HU825_14060, HU825_16725; acyl-CoA dehydrogenase: HU825_12230.
18) trans-Oct-2-enoyl-CoA <=> (S)-3-Hydroxyoctanoyl-CoA. (S)-3-Hydroxyoctanoyl-CoA <=> trans-Oct-2-enoyl-CoA + H2O (R04746, EC 4.2.1.17). Catalysed by enoyl-CoA hydratase: HU825_13600, HU825_14675; 3-hydroxyacyl-CoA dehydrogenase / enoyl-CoA hydratase / 3-hydroxybutyryl-CoA epimerase / enoyl-CoA isomerase: fadB.
19) (S)-3-Hydroxyoctanoyl-CoA <=> 3-Oxooctanoyl-CoA. (S)-3-Hydroxyoctanoyl-CoA + NAD+ <=> 3-Oxooctanoyl-CoA + NADH + H+ (R04745, EC 1.1.1.35). Catalysed by 3-hydroxyacyl-CoA dehydrogenase / enoyl-CoA hydratase / 3-hydroxybutyryl-CoA epimerase / enoyl-CoA isomerase: fadB; 3-hydroxyacyl-CoA dehydrogenase: HU825_04550.
20) 3-Oxooctanoyl-CoA <=> Hexanoyl-CoA + Acetyl-CoA. Hexanoyl-CoA + Acetyl-CoA <=> CoA + 3-Oxooctanoyl-CoA (R04747, EC 2.3.1.16). Catalysed by acetyl-CoA acyltransferase: fadA, HU825_16795.
21) Hexanoyl-CoA <=> trans-Hex-2-enoyl-CoA. Hexanoyl-CoA + FAD <=> trans-Hex-2-enoyl-CoA + FADH2 (R04751, EC 1.3.8.1, 1.3.8.7, 1.3.99.-). Catalysed by butyryl-CoA dehydrogenase: HU825_12940; acyl-CoA dehydrogenase: HU825_08885, HU825_14060, HU825_16725; acyl-CoA dehydrogenase: HU825_12230.
22) trans-Hex-2-enoyl-CoA <=> (S)-Hydroxyhexanoyl-CoA. (S)-Hydroxyhexanoyl-CoA <=> trans-Hex-2-enoyl-CoA + H2O (R04749, EC 4.2.1.17). Catalysed by enoyl-CoA hydratase: HU825_13600, HU825_14675; 3-hydroxyacyl-CoA dehydrogenase / enoyl-CoA hydratase / 3-hydroxybutyryl-CoA epimerase / enoyl-CoA isomerase: fadB.
23) (S)-Hydroxyhexanoyl-CoA <=> 3-Oxohexanoyl-CoA. (S)-Hydroxyhexanoyl-CoA + NAD+ <=> 3-Oxohexanoyl-CoA + NADH + H+ (R04748, EC 1.1.1.35). Catalysed by 3-hydroxyacyl-CoA dehydrogenase / enoyl-CoA hydratase / 3-hydroxybutyryl-CoA epimerase / enoyl-CoA isomerase: fadB; 3-hydroxyacyl-CoA dehydrogenase: HU825_04550.
24) 3-Oxohexanoyl-CoA <=> Butanoyl-CoA + Acetyl-CoA. Acetyl-CoA + Butanoyl-CoA <=> CoA + 3-Oxohexanoyl-CoA (R01177, EC 2.3.1.16, 2.3.1.9). Catalysed by acetyl-CoA C-acetyltransferase: HU825_01195, HU825_12935, HU825_14450, HU825_14470, HU825_14780; acetyl-CoA acyltransferase: fadA, HU825_16795.
25) Butanoyl-CoA <=> Crotonoyl-CoA. Butanoyl-CoA + FAD <=> FADH2 + Crotonoyl-CoA (R01175, EC 1.3.8.1, 1.3.8.7, 1.3.99.-). Catalysed by butyryl-CoA dehydrogenase: HU825_12940; acyl-CoA dehydrogenase: HU825_08885, HU825_14060, HU825_16725; acyl-CoA dehydrogenase: HU825_12230.
26) Crotonoyl-CoA <=> (S)-3-Hydroxybutanoyl-CoA. (S)-3-Hydroxybutanoyl-CoA <=> Crotonoyl-CoA + H2O (R03026, EC 4.2.1.17). Catalysed by enoyl-CoA hydratase: HU825_13600, HU825_14675; 3-hydroxyacyl-CoA dehydrogenase / enoyl-CoA hydratase / 3-hydroxybutyryl-CoA epimerase / enoyl-CoA isomerase: fadB.
27) (S)-3-Hydroxybutanoyl-CoA <=> Acetoacetyl-CoA. (S)-3-Hydroxybutanoyl-CoA + NAD+ <=> Acetoacetyl-CoA + NADH + H+ (R01975, EC 1.1.1.35). Catalysed by 3-hydroxyacyl-CoA dehydrogenase / enoyl-CoA hydratase / 3-hydroxybutyryl-CoA epimerase / enoyl-CoA isomerase: fadB; 3-hydroxyacyl-CoA dehydrogenase: HU825_04550.
28) Acetoacetyl-CoA <=> Acetyl-CoA. 2 Acetyl-CoA <=> CoA + Acetoacetyl-CoA (R00238, EC 2.3.1.16, 2.3.1.9). Catalysed by acetyl-CoA C-acetyltransferase: HU825_01195, HU825_12935, HU825_14450, HU825_14470, HU825_14780; acetyl-CoA acyltransferase: fadA, HU825_16795.

Catechol meta-cleavage, catechol => acetyl-CoA / 4-methylcatechol => propanoyl-CoA (module M00569, complete in this genome)
1) Catechol <=> 2-Hydroxymuconate semialdehyde. Catechol + Oxygen <=> 2-Hydroxymuconate semialdehyde (R00816, EC 1.13.11.2). Catalysed by catechol 2,3-dioxygenase: HU825_05025.
2) 2-Hydroxymuconate semialdehyde <=> 2-Hydroxymuconate. 2-Hydroxymuconate semialdehyde + NAD+ + H2O <=> 2-Hydroxymuconate + NADH + H+ (R02762, EC 1.2.1.85). Catalysed by aminomuconate-semialdehyde/2-hydroxymuconate-6-semialdehyde dehydrogenase: HU825_04985.
3) 2-Hydroxymuconate <=> gamma-Oxalocrotonate (R03966, EC 5.3.2.6). Catalysed by 4-oxalocrotonate tautomerase: HU825_04970.
4) gamma-Oxalocrotonate <=> 2-Hydroxy-2,4-pentadienoate. gamma-Oxalocrotonate <=> 2-Hydroxy-2,4-pentadienoate + CO2 (R02602, EC 4.1.1.77). Catalysed by 2-oxo-3-hexenedioate decarboxylase: dmpH (HU825_04975).
5) 2-Hydroxy-2,4-pentadienoate <=> 4-Hydroxy-2-oxopentanoate. 2-Hydroxy-2,4-pentadienoate + H2O <=> 4-Hydroxy-2-oxopentanoate (R02601, EC 4.2.1.80). Catalysed by 2-oxopent-4-enoate/cis-2-oxohex-4-enoate hydratase: dmpE (HU825_04980), HU825_14755.
6) 4-Hydroxy-2-oxopentanoate <=> Pyruvate + Acetaldehyde. Acetaldehyde + Pyruvate <=> 4-Hydroxy-2-oxopentanoate (R00750, EC 4.1.3.39). Catalysed by 4-hydroxy-2-oxovalerate/4-hydroxy-2-oxohexanoate aldolase: dmpG (HU825_04960), dmpG (HU825_14765).
7) Acetaldehyde <=> Acetyl-CoA. Acetaldehyde + CoA + NAD+ <=> Acetyl-CoA + NADH + H+ (R00228, EC 1.2.1.10). Catalysed by acetaldehyde/propanal dehydrogenase: HU825_04965, HU825_14760.
8) New starting compound: 4-Methylcatechol <=> 2-Hydroxy-5-methyl-cis,cis-muconic semialdehyde. 4-Methylcatechol + Oxygen <=> 2-Hydroxy-5-methyl-cis,cis-muconic semialdehyde (R05295, EC 1.13.11.2). Catalysed by catechol 2,3-dioxygenase: HU825_05025.
9) 2-Hydroxy-5-methyl-cis,cis-muconic semialdehyde <=> 2-Hydroxy-5-methyl-cis,cis-muconate. 2-Hydroxy-5-methyl-cis,cis-muconic semialdehyde + NAD+ + H2O <=> 2-Hydroxy-5-methyl-cis,cis-muconate + NADH + H+ (R05353, EC 1.2.1.85). Catalysed by aminomuconate-semialdehyde/2-hydroxymuconate-6-semialdehyde dehydrogenase: HU825_04985.
10) 2-Hydroxy-5-methyl-cis,cis-muconate <=> 2-Oxo-5-methyl-cis-muconate (R05389, EC 5.3.2.6). Catalysed by 4-oxalocrotonate tautomerase: HU825_04970.
11) 2-Oxo-5-methyl-cis-muconate <=> 2-Hydroxy-cis-hex-2,4-dienoate. 2-Oxo-5-methyl-cis-muconate <=> 2-Hydroxy-cis-hex-2,4-dienoate + CO2 (R05374, EC 4.1.1.77). Catalysed by 2-oxo-3-hexenedioate decarboxylase: dmpH.
12) 2-Hydroxy-cis-hex-2,4-dienoate <=> 4-Hydroxy-2-oxohexanoic acid. 2-Hydroxy-cis-hex-2,4-dienoate + H2O <=> 4-Hydroxy-2-oxohexanoic acid (R05864, EC 4.2.1.132). Catalysed by 2-oxopent-4-enoate/cis-2-oxohex-4-enoate hydratase: dmpE, HU825_14755.
13) 4-Hydroxy-2-oxohexanoic acid <=> Pyruvate + Propanal. Propanal + Pyruvate <=> 4-Hydroxy-2-oxohexanoic acid (R05298, EC 4.1.3.43). Catalysed by 4-hydroxy-2-oxovalerate/4-hydroxy-2-oxohexanoate aldolase: dmpG.
14) Propanal <=> Propanoyl-CoA. Propanal + NAD+ + CoA <=> Propanoyl-CoA + NADH + H+ (R09097, EC 1.2.1.87). Catalysed by acetaldehyde/propanal dehydrogenase: HU825_04965, HU825_14760.

Citrate cycle (TCA cycle, Krebs cycle) (module M00009, complete in this genome)
1) Acetyl-CoA + Oxaloacetate <=> Citrate. Citrate + CoA <=> Acetyl-CoA + H2O + Oxaloacetate (R00351, EC 2.3.3.1, 2.3.3.5). Catalysed by citrate synthase: gltA (HU825_13505); 2-methylcitrate synthase: prpC (HU825_16345).
2) Citrate <=> Isocitrate. Citrate <=> cis-Aconitate + H2O (R01325, EC 4.2.1.3). Catalysed by aconitate hydratase: acnA (HU825_15075); aconitate hydratase 2 / 2-methylisocitrate dehydratase: acnB (HU825_16290). Then: Isocitrate <=> cis-Aconitate + H2O (R01900, EC 4.2.1.3). Catalysed by aconitate hydratase: acnA; aconitate hydratase 2 / 2-methylisocitrate dehydratase: acnB. Alternatively: Citrate <=> Isocitrate (R01324, EC 4.2.1.3). Catalysed by aconitate hydratase: acnA; aconitate hydratase 2 / 2-methylisocitrate dehydratase: acnB.
3) Isocitrate <=> 2-Oxoglutarate. Isocitrate + NADP+ <=> Oxalosuccinate + NADPH + H+ (R01899, EC 1.1.1.42). Catalysed by isocitrate dehydrogenase: HU825_12805, icd (HU825_12810). Then: Oxalosuccinate <=> 2-Oxoglutarate + CO2 (R00268, EC 1.1.1.42). Catalysed by isocitrate dehydrogenase: HU825_12805, icd. Alternatively: Isocitrate + NADP+ <=> 2-Oxoglutarate + CO2 + NADPH + H+ (R00267, EC 1.1.1.42). Catalysed by isocitrate dehydrogenase: HU825_12805, icd.
4) 2-Oxoglutarate + Enzyme N6-(lipoyl)lysine => [Dihydrolipoyllysine-residue succinyltransferase] S-succinyldihydrolipoyllysine. 2-Oxoglutarate + Thiamin diphosphate <=> 3-Carboxy-1-hydroxypropyl-ThPP + CO2 (R00621, EC 1.2.4.2). Catalysed by 2-oxoglutarate dehydrogenase E1 component: HU825_13530. Then: 3-Carboxy-1-hydroxypropyl-ThPP + Enzyme N6-(lipoyl)lysine <=> [Dihydrolipoyllysine-residue succinyltransferase] S-succinyldihydrolipoyllysine + Thiamin diphosphate (R03316, EC 1.2.4.2). Catalysed by 2-oxoglutarate dehydrogenase E1 component: HU825_13530. Alternatively: 2-Oxoglutarate + Enzyme N6-(lipoyl)lysine <=> [Dihydrolipoyllysine-residue succinyltransferase] S-succinyldihydrolipoyllysine + CO2 (R01700, EC 1.2.4.2). Catalysed by 2-oxoglutarate dehydrogenase E1 component: HU825_13530.
5) [Dihydrolipoyllysine-residue succinyltransferase] S-succinyldihydrolipoyllysine => Succinyl-CoA + Enzyme N6-(dihydrolipoyl)lysine. Succinyl-CoA + Enzyme N6-(dihydrolipoyl)lysine <=> CoA + [Dihydrolipoyllysine-residue succinyltransferase] S-succinyldihydrolipoyllysine (R02570, EC 2.3.1.61). Catalysed by 2-oxoglutarate dehydrogenase E2 component (dihydrolipoamide succinyltransferase): odhB (HU825_13535).
6) Enzyme N6-(dihydrolipoyl)lysine <=> Enzyme N6-(lipoyl)lysine. Enzyme N6-(dihydrolipoyl)lysine + NAD+ <=> Enzyme N6-(lipoyl)lysine + NADH + H+ (R07618, EC 1.8.1.4). Catalysed by dihydrolipoyl dehydrogenase: lpdA (HU825_13540).
7) Succinyl-CoA <=> Succinate. ATP + Succinate + CoA <=> ADP + Orthophosphate + Succinyl-CoA (R00405, EC 6.2.1.5). Catalysed by succinyl-CoA synthetase alpha subunit: sucD (HU825_13550); succinyl-CoA synthetase beta subunit: sucC (HU825_13545). Alternatively: Succinyl-CoA + Acetate <=> Acetyl-CoA + Succinate (R10343, EC 2.8.3.18). Catalysed by succinyl-CoA:acetate CoA-transferase: HU825_02610.
8) Succinate <=> Fumarate. Quinone + Succinate <=> Hydroquinone + Fumarate (R02164, EC 1.3.5.1). Catalysed by succinate dehydrogenase flavoprotein subunit: HU825_13520; succinate dehydrogenase iron-sulfur subunit: HU825_03720, HU825_13525; succinate dehydrogenase cytochrome b subunit: sdhC (HU825_13510); succinate dehydrogenase membrane anchor subunit: sdhD (HU825_13515).
9) Fumarate <=> (S)-Malate. (S)-Malate <=> Fumarate + H2O (R01082, EC 4.2.1.2). Catalysed by fumarate hydratase, class I: HU825_09730; fumarate hydratase, class II: HU825_16790.
10) (S)-Malate <=> Oxaloacetate. (S)-Malate + Quinone <=> Oxaloacetate + Hydroquinone (R00361, EC 1.1.5.4). Catalysed by malate dehydrogenase (quinone): mqo (HU825_09530).

Tetrahydrofolate biosynthesis, GTP => THF (module M00126, complete in this genome)
1) GTP <=> Formamidopyrimidine nucleoside triphosphate. GTP + H2O <=> Formamidopyrimidine nucleoside triphosphate (R00428, EC 3.5.4.16). Catalysed by GTP cyclohydrolase IA: folE (HU825_13760), folE (HU825_13950).
2) Formamidopyrimidine nucleoside triphosphate <=> 2,5-Diaminopyrimidine nucleoside triphosphate. Formamidopyrimidine nucleoside triphosphate + H2O <=> 2,5-Diaminopyrimidine nucleoside triphosphate + Formate (R05046, EC 3.5.4.16). Catalysed by GTP cyclohydrolase IA: folE.
3) 2,5-Diaminopyrimidine nucleoside triphosphate <=> 2,5-Diamino-6-(5'-triphosphoryl-3',4'-trihydroxy-2'-oxopentyl)-amino-4-oxopyrimidine (R05048, EC 3.5.4.16). Catalysed by GTP cyclohydrolase IA: folE.
4) 2,5-Diamino-6-(5'-triphosphoryl-3',4'-trihydroxy-2'-oxopentyl)-amino-4-oxopyrimidine <=> 7,8-Dihydroneopterin 3'-triphosphate. 7,8-Dihydroneopterin 3'-triphosphate + H2O <=> 2,5-Diamino-6-(5'-triphosphoryl-3',4'-trihydroxy-2'-oxopentyl)-amino-4-oxopyrimidine (R04639, EC 3.5.4.16). Catalysed by GTP cyclohydrolase IA: folE.
5) 7,8-Dihydroneopterin 3'-triphosphate <=> Dihydroneopterin phosphate. Reaction R04638. No gene is listed for this step.
6) Dihydroneopterin phosphate <=> 7,8-Dihydroneopterin. Reaction R04621. No gene is listed for this step.
- Alternative to steps 5-6: 7,8-Dihydroneopterin 3'-triphosphate <=> 7,8-Dihydroneopterin. 7,8-Dihydroneopterin 3'-triphosphate + 3 H2O <=> 7,8-Dihydroneopterin + 3 Orthophosphate (R04620, EC 3.1.3.1). Catalysed by alkaline phosphatase D: HU825_02445.
7) 7,8-Dihydroneopterin <=> 6-(Hydroxymethyl)-7,8-dihydropterin. 7,8-Dihydroneopterin <=> Glycolaldehyde + 6-(Hydroxymethyl)-7,8-dihydropterin (R03504, EC 4.1.2.25). Catalysed by 7,8-dihydroneopterin aldolase/epimerase/oxygenase: folB (HU825_07475).
8) 6-(Hydroxymethyl)-7,8-dihydropterin <=> 6-Hydroxymethyl-7,8-dihydropterin diphosphate. ATP + 6-(Hydroxymethyl)-7,8-dihydropterin <=> AMP + 6-Hydroxymethyl-7,8-dihydropterin diphosphate (R03503, EC 2.7.6.3). Catalysed by 2-amino-4-hydroxy-6-hydroxymethyldihydropteridine diphosphokinase: folK (HU825_01535), folK (HU825_07480).
9) From the product of step 7: 6-(Hydroxymethyl)-7,8-dihydropterin <=> Dihydropteroate. 6-(Hydroxymethyl)-7,8-dihydropterin + 4-Aminobenzoate <=> Dihydropteroate + H2O (R03066, EC 2.5.1.15). Catalysed by dihydropteroate synthase: folP (HU825_01645).
10) From the product of step 8: 6-Hydroxymethyl-7,8-dihydropterin diphosphate <=> Dihydropteroate. 6-Hydroxymethyl-7,8-dihydropterin diphosphate + 4-Aminobenzoate <=> Diphosphate + Dihydropteroate (R03067, EC 2.5.1.15). Catalysed by dihydropteroate synthase: folP.
11) Dihydropteroate <=> Dihydrofolate. ATP + Dihydropteroate + L-Glutamate <=> ADP + Orthophosphate + Dihydrofolate (R02237, EC 6.3.2.12, 6.3.2.17). Catalysed by dihydrofolate synthase / folylpolyglutamate synthase: folC (HU825_13360).
12) Dihydrofolate <=> Tetrahydrofolate. Tetrahydrofolate + NAD+ <=> Dihydrofolate + NADH + H+ (R00936, EC 1.5.1.3). Catalysed by dihydrofolate reductase: HU825_03835; dihydromonapterin reductase / dihydrofolate reductase: folM (HU825_09680). Alternatively: Tetrahydrofolate + NADP+ <=> Dihydrofolate + NADPH + H+ (R00939, EC 1.5.1.3). Catalysed by dihydrofolate reductase: HU825_03835; dihydromonapterin reductase / dihydrofolate reductase: folM.

De novo purine biosynthesis, PRPP + glutamine => IMP (module M00048, complete in this genome)
1) 5-Phospho-alpha-D-ribose 1-diphosphate + L-Glutamine <=> 5-Phosphoribosylamine. 5-Phosphoribosylamine + Diphosphate + L-Glutamate <=> L-Glutamine + 5-Phospho-alpha-D-ribose 1-diphosphate + H2O (R01072, EC 2.4.2.14). Catalysed by amidophosphoribosyltransferase: purF (HU825_13375).
2) 5-Phosphoribosylamine <=> 5'-Phosphoribosylglycinamide. ATP + 5-Phosphoribosylamine + Glycine <=> ADP + Orthophosphate + 5'-Phosphoribosylglycinamide (R04144, EC 6.3.4.13). Catalysed by phosphoribosylamine---glycine ligase: purD (HU825_01470).
3) 5'-Phosphoribosylglycinamide <=> 5'-Phosphoribosyl-N-formylglycinamide. 10-Formyltetrahydrofolate + 5'-Phosphoribosylglycinamide <=> Tetrahydrofolate + 5'-Phosphoribosyl-N-formylglycinamide (R04325, EC 2.1.2.2). Catalysed by phosphoribosylglycinamide formyltransferase 1: purN (HU825_10860). Alternatively: Formate + ATP + 5'-Phosphoribosylglycinamide <=> ADP + Orthophosphate + 5'-Phosphoribosyl-N-formylglycinamide (R06974, EC 6.3.1.21). Catalysed by phosphoribosylglycinamide formyltransferase 2: purT (HU825_09930).
4) 5'-Phosphoribosyl-N-formylglycinamide <=> 2-(Formamido)-N1-(5'-phosphoribosyl)acetamidine. ATP + 5'-Phosphoribosyl-N-formylglycinamide + L-Glutamine + H2O <=> ADP + Orthophosphate + 2-(Formamido)-N1-(5'-phosphoribosyl)acetamidine + L-Glutamate (R04463, EC 6.3.5.3). Catalysed by phosphoribosylformylglycinamidine synthase: purL (HU825_09900).
5) 2-(Formamido)-N1-(5'-phosphoribosyl)acetamidine <=> Aminoimidazole ribotide. ATP + 2-(Formamido)-N1-(5'-phosphoribosyl)acetamidine <=> ADP + Orthophosphate + Aminoimidazole ribotide (R04208, EC 6.3.3.1). Catalysed by phosphoribosylformylglycinamidine cyclo-ligase: purM (HU825_10865).
6) Aminoimidazole ribotide <=> 5-Carboxyamino-1-(5-phospho-D-ribosyl)imidazole. ATP + Aminoimidazole ribotide + HCO3- <=> ADP + Orthophosphate + 5-Carboxyamino-1-(5-phospho-D-ribosyl)imidazole (R07404, EC 6.3.4.18). Catalysed by 5-(carboxyamino)imidazole ribonucleotide synthase: HU825_06200.
7) 5-Carboxyamino-1-(5-phospho-D-ribosyl)imidazole <=> 1-(5-Phospho-D-ribosyl)-5-amino-4-imidazolecarboxylate (R07405, EC 5.4.99.18). Catalysed by 5-(carboxyamino)imidazole ribonucleotide mutase: purE (HU825_06195).
